P. pastoris model iMT1026 v3 (edkerk/pcSecYeastSpecies): Polyphosphate metabolism
Organism: Komagataella phaffii GS115
3 reactions and 4 genes.

- 5 Phosphate + 5 ATP <-> oligophosphate (5-P) + 5 ADP in the vacuole. ATP:oligophosphate phosphotransferase (EC 2.7.4.1), encoded by PAS_chr1-4_0017 or PAS_chr2-2_0420 or PAS_chr2-1_0668.
- 20 oligophosphate (5-P) <-> polyphosphate (100-P) + 20 H2O in the vacuole. Endopolyhosphatase (EC 3.6.1.10), encoded by PAS_chr1-4_0017.
- oligophosphate (5-P) + 4 H2O -> 5 Phosphate in the vacuole. Exopolyphosphatase, encoded by PAS_chr2-1_0101.

Genes: PAS_chr1-4_0017, PAS_chr2-1_0101, PAS_chr2-2_0420, PAS_chr2-1_0668